Galactose metabolism in Pelagibacter ubique (strain HTCC1062)
Subsystem of Path2Models BMID000000141928, a genome-scale metabolic model of Pelagibacter ubique (strain HTCC1062). It holds 3 reactions and 4 genes.
The model assigns no subsystems; reactions are grouped by the KEGG pathway of their KEGG reaction, so a group may be only a fragment of its pathway. Arrows are two-way because the pipeline did not curate directions.

1. alpha-D-Glucose 1-phosphate 1,6-phosphomutase, EC 5.4.2.10, 5.4.2.2, 5.4.2.5, 5.4.2.6, 5.4.2.8
   alpha-D-glucose 6-phosphate(2-) <=> alpha-D-glucose 1-phosphate(2-)  (intracellular)
   Genes: SAR11_RS05820 [SAR11_1160]

2. UTP:alpha-D-glucose-1-phosphate uridylyltransferase, EC 2.7.7.9
   H(+) + diphosphate(3-) + UDP-D-glucose(2-) <=> H(+) + UTP (3-) + alpha-D-glucose 1-phosphate(2-)  (intracellular)
   Genes: SAR11_RS05435 [SAR11_1087]

3. UDP-glucose 4-epimerase, EC 5.1.3.2
   UDP-D-glucose(2-) <=> UDP-alpha-D-galactose  (intracellular)
   Genes: galE [SAR11_0569] or SAR11_RS02900 [SAR11_0572]